28110.68 (emmamglass/ProbioticsAndWomensHealth): genome-scale metabolic model of Francisella philomiragia
File 28110.68.sbml in the GitHub repository emmamglass/ProbioticsAndWomensHealth.

The model has 1100 reactions, 1203 metabolites and 695 genes. Metabolites by compartment: cytosol 1152, extracellular 51.
The model file names no subsystems; reactions are grouped by the subsystem or pathway that their identifiers have in BiGG, VMH, KEGG or MetaCyc, so a group may be only a fragment of its pathway.

Subsystems (reactions, genes):
- Reactions with no subsystem: 98, 86
- Purine metabolism: 71, 58
- Pyrimidine metabolism: 60, 45
- Exchange and demand reactions: 52, 0
- Fatty acid biosynthesis: 42, 25
- Transport: 42, 0
- Glycine, serine and threonine metabolism: 25, 30
- Arginine and proline metabolism: 25, 27
- Glycolysis / Gluconeogenesis: 24, 32
- Metabolism of xenobiotics by cytochrome P450: 24, 4
- Porphyrin and chlorophyll metabolism: 20, 19
- Cysteine and methionine metabolism: 20, 19
- Phenylalanine, tyrosine and tryptophan biosynthesis: 19, 22
- Alanine, aspartate and glutamate metabolism: 19, 30
- Ubiquinone and other terpenoid-quinone biosynthesis: 19, 24
- Fatty acid elongation: 19, 3
- Amino sugar and nucleotide sugar metabolism: 18, 21
- Nicotinate and nicotinamide metabolism: 16, 15
- Valine, leucine and isoleucine biosynthesis: 16, 10
- Lipopolysaccharide biosynthesis: 14, 19
- Glycerophospholipid metabolism: 14, 14
- Pantothenate and CoA biosynthesis: 13, 12
- Folate biosynthesis: 12, 10
- Histidine metabolism: 12, 12
- One carbon pool by folate: 12, 12
- Drug metabolism - other enzymes: 12, 11
- Citrate cycle (TCA cycle): 12, 14
- Pentose phosphate pathway: 12, 13
- Valine, leucine and isoleucine degradation: 12, 5
- Chlorocyclohexane and chlorobenzene degradation: 11, 6
- Pyruvate metabolism: 11, 16
- Lysine biosynthesis: 10, 12
- Terpenoid backbone biosynthesis: 10, 9
- Riboflavin metabolism: 10, 9
- Glutathione metabolism: 10, 11
- Phenylalanine metabolism: 9, 16
- Fructose and mannose metabolism: 9, 12
- Chloroalkane and chloroalkene degradation: 9, 6
- Methane metabolism: 8, 8
- Aminobenzoate degradation: 8, 7
- Fatty Acid Degradation: 8, 5
- Vitamin B6 metabolism: 8, 6
- Glycerolipid metabolism: 8, 9
- Tryptophan metabolism: 7, 8
- Starch and sucrose metabolism: 7, 8
- Steroid hormone biosynthesis: 7, 3
- Biotin metabolism: 7, 9
- Glucosinolate biosynthesis: 7, 2
- Streptomycin biosynthesis: 6, 11
- Peptidoglycan biosynthesis: 6, 11
- Glyoxylate and dicarboxylate metabolism: 6, 14
- Thiamine metabolism: 6, 6
- Galactose metabolism: 6, 6
- Propanoate metabolism: 5, 7
- Lysine degradation: 5, 5
- Taurine and hypotaurine metabolism: 5, 6
- Steroid biosynthesis: 5, 2
- D-Glutamine and D-glutamate metabolism: 4, 5
- Primary bile acid biosynthesis: 4, 3
- Toluene degradation: 4, 4
- Selenocompound metabolism: 4, 16
- Benzoate degradation: 4, 5
- Sphingolipid metabolism: 4, 3
- Drug metabolism - cytochrome P450: 4, 3
- Tyrosine metabolism: 4, 5
- Ether lipid metabolism: 4, 3
- beta-Alanine metabolism: 4, 5
- Pentose and glucuronate interconversions: 4, 4
- Nitrogen metabolism: 3, 6
- Fluorobenzoate degradation: 3, 4
- Inositol phosphate metabolism: 3, 2
- Lipoic acid metabolism: 3, 2
- alpha-Linolenic acid metabolism: 3, 1
- Nitrotoluene degradation: 3, 1
- Sulfur metabolism: 3, 2
- fatty acid beta-oxidation II (peroxisome): 3, 1
- D-Alanine metabolism: 2, 5
- Aminoacyl-tRNA biosynthesis: 2, 3
- Carbon fixation in photosynthetic organisms: 2, 2
- Butanoate metabolism: 2, 1
- Arachidonic acid metabolism: 2, 1
- Geraniol degradation: 2, 1
- Synthesis and degradation of ketone bodies: 2, 3
- Naphthalene degradation: 2, 1
- Retinol metabolism: 2, 2
- Limonene and pinene degradation: 2, 2
- Caprolactam degradation: 2, 2
- molybdenum cofactor biosynthesis: 2, 4
- Ascorbate and aldarate metabolism: 2, 2
- Steroid degradation: 2, 1
- capsaicin biosynthesis: 2, 0
- Biosynthesis of type II polyketide backbone: 1, 1
- Phenylpropanoid biosynthesis: 1, 2
- Biosynthesis of unsaturated fatty acids: 1, 6
- Biosynthesis of ansamycins: 1, 1
- Butirosin and neomycin biosynthesis: 1, 1
- pyruvate fermentation to acetate and lactate I: 1, 4
- C5-Branched dibasic acid metabolism: 1, 2
- Glycosphingolipid biosynthesis - ganglio series: 1, 2
- superpathway of cytosolic glycolysis (plants), pyruvate dehydrogenase and TCA cycle: 1, 4
- beta-alanine biosynthesis II: 1, 3
- Ethylbenzene degradation: 1, 1
- Penicillin and cephalosporin biosynthesis: 1, 1
- mannosylfructose biosynthesis: 1, 1
- superpathway of (Kdo)2-lipid A biosynthesis: 1, 1
- superpathway of seleno-compound metabolism: 1, 1
- N-Glycan biosynthesis: 1, 2
- Clavulanic acid biosynthesis: 1, 1
- cyanate degradation: 1, 3
- sulfide oxidation III (persulfide dioxygenase): 1, 1
- Cyanoamino acid metabolism: 1, 2
- Styrene degradation: 1, 2
- Bisphenol degradation: 1, 1
- Polyketide sugar unit biosynthesis: 1, 1
- enterobacterial common antigen biosynthesis: 1, 1
- Kdo transfer to lipid IVA III (Chlamydia): 1, 1
- unsaturated, even numbered fatty acid beta-oxidation: 1, 1
- nitrate reduction I (denitrification): 1, 0
- nitrite-dependent anaerobic methane oxidation: 1, 0
- dimethyl sulfide biosynthesis from methionine: 1, 0
- superpathway of phospholipid biosynthesis I (bacteria): 1, 0
- nitrate reduction V (assimilatory): 1, 0
- L-lysine biosynthesis I: 1, 0
- iron reduction and absorption: 1, 0
- nitrogen fixation II (flavodoxin): 1, 0

Biomass reaction Biomass Reaction: 0.4 Protein biosynthesis + 0.15 RNA transcription + 0.05 DNA replication + 0.05 Lipid + 0.2 Cofactor Pool + 20 H2O + 20 ATP => Biomass + 20 ADP + 20 Phosphate